One subsystem of output_orthofinder_from_LF82 (PaulineGHG/aucomana), a genome-scale metabolic model of an organism or community that the file does not name: 5 reactions and 5 genes.

1. Homoserine O-succinyltransferase
   L-homoserine + succinyl-CoA → O-succinyl-L-homoserine + coenzyme A  (cytosol)
   Genes: UTI89_C4572

2. Cystathionine gamma-synthase
   O-succinyl-L-homoserine + L-cysteine ⇌ L-cystathionine + H+ + succinate  (cytosol)
   Genes: UTI89_C4524

3. Beta-cystathionase
   L-cystathionine + H2O → L-homocysteine + pyruvate + ammonium  (cytosol)
   Genes: (UTI89_C3214) or (UTI89_C3428)

4. Methionine synthase
   5-methyltetrahydropteroyl tri-L-glutamate + L-homocysteine → tetrahydropteroyl tri-L-glutamate + L-methionine  (cytosol)
   Genes: UTI89_C4577

5. Methionine synthase
   L-homocysteine + a 5-methyltetrahydrofolate → L-methionine + a tetrahydrofolate  (cytosol)
   Genes: UTI89_C4577

Genes: UTI89_C3214, UTI89_C3428, UTI89_C4577, UTI89_C4572, UTI89_C4524

Subsystem: L-methionine biosynthesis I